One subsystem of Path2Models BMID000000141935, a genome-scale metabolic model of Flavobacteriaceae bacterium (strain 3519-10): 1 reaction and 2 genes.
The model assigns no subsystems; reactions are grouped by the KEGG pathway of their KEGG reaction, so a group may be only a fragment of its pathway. Arrows are two-way because the pipeline did not curate directions.

1. D-glyceraldehyde-3-phosphate aldose-ketose-isomerase, EC 5.3.1.1
   glycerone phosphate <=> D-glyceraldehyde 3-phosphate  (intracellular)
   Genes: FIC_01463 or MetaCyc_GHFZ_1463_MONOMER

Subsystem: Inositol phosphate metabolism